Model Exported from COBRA Toolbox (emilpaulitz/PCM): cytokinin biosynthesis
Organism: an organism or community that the file does not name
6 reactions and 1 gene.

1. 2-isopentenyl-diphosphate:AMP delta2-isopentenyltransferase (R04038), EC 2.5.1.27
   Adenosine 5-monophosphate + 2 H+, proton + Dimethylallyl_diphosphate -> Diphosphate, Pyrophosphate + N6-Prenyladenosine 5'-phosphate  (chloroplast)
   Rhea 15285, 15286; KEGG R04038; MetaNetX MNXR108610

2. isopentenyladenosine-5'-monophosphate,NADPH---hemoprotein reductase:oxygen oxidoreductase (trans-zeatin-riboside-monophosphate-forming) (R08055), EC 1.14.13.-
   O2, oxygen + H+, proton + [Reduced NADPH---hemoprotein reductase] + N6-Prenyladenosine 5'-phosphate <-> H2O, water + [Oxidized NADPH---hemoprotein reductase] + trans-Zeatin riboside monophosphate  (chloroplast)
   KEGG R08055; MetaNetX MNXR111636

3. trans-Zeatin riboside monophosphate dephosphorylation (R08070)
   H2O, water + trans-Zeatin riboside monophosphate <-> Orthophosphate + 2 H+, proton + trans-Zeatin riboside  (chloroplast)
   KEGG R08070; MetaNetX MNXR139587

4. dimethylallyl-diphosphate:ADP dimethylallyltransferase (R08052), EC 2.5.1.112
   Adenosine 5-diphosphate + 3 H+, proton + Dimethylallyl_diphosphate -> Diphosphate, Pyrophosphate + N6-Prenyladenosine 5'-diphosphate  (chloroplast)
   Genes: ATKyr_1_1G33090
   Rhea 36327, 36328; KEGG R08052; MetaNetX MNXR111633

5. dimethylallyl-diphosphate:ATP dimethylallyltransferase (R08051), EC 2.5.1.112
   Adenosine 5-triphosphate + 4 H+, proton + Dimethylallyl_diphosphate -> Diphosphate, Pyrophosphate + N6-Prenyladenosine 5'-triphosphate  (chloroplast)
   Genes: ATKyr_1_1G33090
   Rhea 36331, 36332; KEGG R08051; MetaNetX MNXR111632

6. trans-zeatin riboside transporter, precursor for zeatin/cytokininin production (Tr_tZrib)
   trans-Zeatin riboside [chloroplast] -> trans-Zeatin riboside [cytosol]